Betaproteobacteria_bacterium (AuReMe/HoloInteract): TCA cycle II (plants and fungi)
Organism: Betaproteobacteria bacterium
6 reactions and 7 genes.

1. 2-oxoglutarate dehydrogenase complex
   2-oxoglutarate + coenzyme A + NAD+ → succinyl-CoA + CO2 + NADH  (cytosol)
   Genes: IPN24_01895

2. ADP-forming succinate--CoA ligase subunit beta
   succinate + coenzyme A + ATP ⇌ succinyl-CoA + ADP + phosphate  (cytosol)
   Genes: (IPN24_16920) or (IPN24_16915)

3. fumarate hydratase
   (S)-malate ⇌ fumarate + H2O  (cytosol)
   Genes: IPN24_20465

4. succinate dehydrogenase flavoprotein subunit
   an electron-transfer quinone + succinate ⇌ an electron-transfer quinol + fumarate  (cytosol)
   Genes: IPN24_01875

5. malate dehydrogenase
   (S)-malate + NAD+ ⇌ oxaloacetate + NADH + H+  (cytosol)
   Genes: IPN24_01855

6. citrate (Si)-synthase
   acetyl-CoA + H2O + oxaloacetate → citrate + coenzyme A + H+  (cytosol)
   Genes: IPN24_01890

Genes: IPN24_01895, IPN24_01890, IPN24_20465, IPN24_01855, IPN24_01875, IPN24_16920, IPN24_16915